Pentose phosphate pathway in an organism or community that the file does not name
Subsystem of iCTH775 (maranasgroup/iCTH669), a genome-scale metabolic model of an organism or community that the file does not name. It holds 4 reactions and 6 genes.
The model file names no subsystems; reactions are grouped by the subsystem or pathway that their identifiers have in BiGG, VMH, KEGG or MetaCyc, so a group may be only a fragment of its pathway.

- Glyceraldehyde3 phosphate c + Sedoheptulose7 phosphate c ⇌ ribose 5 phosphate c + D Xylulose5 phosphate c in the cytosol. Transketolase (EC 2.2.1.1), encoded by CLO1313_RS00385_CDS_1 or CLO1313_RS00390_CDS_1 or CLO1313_RS01525_CDS_1 or CLO1313_RS01530_CDS_1.
- ribose 5 phosphate c ⇌ D Ribulose 5 phosphate c in the cytosol. Ribose-5-phosphate isomerase (EC 5.3.1.6), encoded by CLO1313_RS00950_CDS_1.
- D Ribulose 5 phosphate c ⇌ D Xylulose5 phosphate c in the cytosol. Ribulose 5-phosphate 3-epimerase (EC 5.1.3.1), encoded by CLO1313_RS08390_CDS_1.
- D fructose 6 phosphate c + Glyceraldehyde3 phosphate c ⇌ D Erythrose4 phosphate c + D Xylulose5 phosphate c in the cytosol. Transketolase (EC 2.2.1.1), encoded by CLO1313_RS00385_CDS_1 or CLO1313_RS00390_CDS_1 or CLO1313_RS01525_CDS_1 or CLO1313_RS01530_CDS_1.

Genes: CLO1313_RS00950_CDS_1, CLO1313_RS08390_CDS_1, CLO1313_RS00385_CDS_1, CLO1313_RS00390_CDS_1, CLO1313_RS01525_CDS_1, CLO1313_RS01530_CDS_1